One subsystem of Megasphaera genomosp type 2 (ModelSEED/AGORA2_models), a genome-scale metabolic model of an organism or community that the file does not name: 10 reactions and 5 genes.
The model file names no subsystems; reactions are grouped by the subsystem or pathway that their identifiers have in BiGG, VMH, KEGG or MetaCyc, so a group may be only a fragment of its pathway.

reaction | equation | compartment | EC | gene rule | PMID
Acetyl Coenzyme A C-Acetyltransferase | 2 Acetyl-CoA <-> Acetoacetyl-CoA + CoA | cytoplasm | 2.3.1.9 | CAL30_RS02025 or CAL30_RS02025 | -
acetyl-CoA C-acyltransferase (butanoyl-CoA) (r) | Acetyl-CoA + Butanoyl-CoA <-> 3-Oxohexanoyl-CoA + CoA | cytoplasm | 2.3.1.16 | CAL30_RS02025 or CAL30_RS02025 | -
acetyl-CoA C-acyltransferase (hexanoyl-CoA) (r) | Acetyl-CoA + Hexanoyl-CoA (n-C6:0CoA) <-> 3-Oxooctanoyl-CoA + CoA | cytoplasm | 2.3.1.16 | CAL30_RS02025 | -
acetyl-CoA C-acyltransferase (octanoyl-CoA) (r) | Acetyl-CoA + Octanoyl-CoA (n-C8:0CoA) <-> 3-Oxodecanoyl-CoA + CoA | cytoplasm | 2.3.1.16 | CAL30_RS02025 or CAL30_RS02025 or CAL30_RS02025 | -
acetyl-CoA C-acyltransferase (decanoyl-CoA) (r) | Acetyl-CoA + Decanoyl-CoA (n-C10:0CoA) <-> 3-Oxododecanoyl-CoA + CoA | cytoplasm | 2.3.1.16 | CAL30_RS02025 or CAL30_RS02025 or CAL30_RS02025 | -
acetyl-CoA C-acyltransferase (dodecanoyl-CoA) (r) | Acetyl-CoA + Dodecanoyl-CoA (n-C12:0CoA) <-> 3-Oxotetradecanoyl-CoA + CoA | cytoplasm | 2.3.1.16 | CAL30_RS02025 or CAL30_RS02025 or CAL30_RS02025 | -
acetyl-CoA C-acyltransferase (tetradecanoyl-CoA) (r) | Acetyl-CoA + Tetradecanoyl-CoA (n-C14:0CoA) <-> 3-oxopalmitoyl-CoA(4-) + CoA | cytoplasm | 2.3.1.16 | CAL30_RS02025 | -
Acetyl Coenzyme A Acp Transacylase | acyl carrier protein + Acetyl-CoA <-> Acetyl-ACP + CoA | cytoplasm | 2.3.1.38 | (CAL30_RS03995 and CAL30_RS04020) or CAL30_RS04010 | -
beta-ketoacyl-ACP synthase | Acetyl-ACP + H+ + Malonyl-[acyl-carrier protein] -> acyl carrier protein + Acetoacetyl-ACP + CO2 | cytoplasm | 2.3.1.41 | CAL30_RS03995 and CAL30_RS04020 | -
Malonyl Coenzyme A-Acp Transacylase | acyl carrier protein + Malonyl-CoA <-> CoA + Malonyl-[acyl-carrier protein] | cytoplasm | 2.3.1.85 | CAL30_RS04000 or CAL30_RS04010 | -

Genes: CAL30_RS02025, CAL30_RS03995, CAL30_RS04020, CAL30_RS04010, CAL30_RS04000

Subsystem: Membrane Lipid Metabolism